A KEGG organism pathway
Organism: Chlamydia psittaci 02DC15 (Prokaryotes > Bacteria > Chlamydiota > Chlamydia)
Derived from the reference map by orthology, which does not show that the pathway is active here.
Only part of this genome's gene assignments is listed here.

## Reaction sequence 1
(1) ADP => dADP. dADP + Thioredoxin disulfide + H2O <=> Thioredoxin + ADP (R02017, EC 1.17.4.1). Catalysed by ribonucleoside-diphosphate reductase alpha chain: CPS0B_0834; ribonucleoside-diphosphate reductase beta chain: CPS0B_0833.
(2) dADP <=> dATP. ATP + dADP <=> ADP + dATP (R01137, EC 2.7.4.6). Catalysed by nucleoside-diphosphate kinase: CPS0B_0137.
(3) New starting compound: GDP => dGDP. dGDP + Thioredoxin disulfide + H2O <=> GDP + Thioredoxin (R02019, EC 1.17.4.1). Catalysed by ribonucleoside-diphosphate reductase alpha chain: CPS0B_0834; ribonucleoside-diphosphate reductase beta chain: CPS0B_0833.
(4) dGDP <=> dGTP. ATP + dGDP <=> ADP + dGTP (R01857, EC 2.7.4.6). Catalysed by nucleoside-diphosphate kinase: CPS0B_0137.
(5) New starting compound: CDP => dCDP. dCDP + Thioredoxin disulfide + H2O <=> Thioredoxin + CDP (R02024, EC 1.17.4.1). Catalysed by ribonucleoside-diphosphate reductase alpha chain: CPS0B_0834; ribonucleoside-diphosphate reductase beta chain: CPS0B_0833.
(6) dCDP <=> dCTP. ATP + dCDP <=> ADP + dCTP (R02326, EC 2.7.4.6). Catalysed by nucleoside-diphosphate kinase: CPS0B_0137.
(7) New starting compound: UDP <=> dUDP. dUDP + Thioredoxin disulfide + H2O <=> Thioredoxin + UDP (R02018, EC 1.17.4.1). Catalysed by ribonucleoside-diphosphate reductase alpha chain: CPS0B_0834; ribonucleoside-diphosphate reductase beta chain: CPS0B_0833.
(8) dUDP <=> dUTP. ATP + dUDP <=> ADP + dUTP (R02331, EC 2.7.4.6). Catalysed by nucleoside-diphosphate kinase: CPS0B_0137.

## Reaction sequence 2
(1) IMP => Xanthosine 5'-phosphate. IMP + NAD+ + H2O <=> Xanthosine 5'-phosphate + NADH + H+ (R01130, EC 1.1.1.205). Catalysed by IMP dehydrogenase: CPS0B_0618.
(2) Xanthosine 5'-phosphate => GMP. ATP + Xanthosine 5'-phosphate + Ammonia <=> AMP + Diphosphate + GMP (R01230, EC 6.3.5.2). Catalysed by GMP synthase (glutamine-hydrolysing): guaA (CPS0B_0617). Alternatively: ATP + Xanthosine 5'-phosphate + L-Glutamine + H2O <=> AMP + Diphosphate + GMP + L-Glutamate (R01231, EC 6.3.5.2). Catalysed by GMP synthase (glutamine-hydrolysing): guaA.
(3) GMP <=> GDP. ATP + GMP <=> ADP + GDP (R00332, EC 2.7.4.8). Catalysed by guanylate kinase: gmk (CPS0B_0704).
(4) GDP <=> GTP. ATP + GDP <=> ADP + GTP (R00330, EC 2.7.4.6). Catalysed by nucleoside-diphosphate kinase: CPS0B_0137.

## Reaction sequence 3
(1) UMP <=> UDP. ATP + UMP <=> ADP + UDP (R00158, EC 2.7.4.22). Catalysed by uridylate kinase: pyrH (CPS0B_0055).
(2) UDP <=> UTP. ATP + UDP <=> ADP + UTP (R00156, EC 2.7.4.6). Catalysed by nucleoside-diphosphate kinase: CPS0B_0137.
(3) UTP => CTP. ATP + UTP + Ammonia <=> ADP + Orthophosphate + CTP (R00571, EC 6.3.4.2). Catalysed by CTP synthase: pyrG (CPS0B_0642). Alternatively: ATP + UTP + L-Glutamine + H2O <=> ADP + Orthophosphate + CTP + L-Glutamate (R00573, EC 6.3.4.2). Catalysed by CTP synthase: pyrG.
(4) CTP <=> CDP. ATP + CDP <=> ADP + CTP (R00570, EC 2.7.4.6). Catalysed by nucleoside-diphosphate kinase: CPS0B_0137.

## Reaction sequence 4 (genes listed for only part of it)
(1) UDP <=> dUDP. Reaction R02018 (CPS0B_0834, CPS0B_0833), as in step 7 of reaction sequence 1.
(2) dUDP <=> dUTP. Reaction R02331 (CPS0B_0137), as in step 8 of reaction sequence 1.
(3) dUTP => dUMP. dUTP + H2O <=> dUMP + Diphosphate (R02100, EC 3.6.1.23). Catalysed by dUTP diphosphatase: dut (CPS0B_0381).
(4) dUMP => dTMP. Reaction R02101 or R06613.
(5) dTMP => dTDP. ATP + dTMP <=> ADP + dTDP (R02094, EC 2.7.4.9). Catalysed by dTMP kinase: tmk (CPS0B_0552).
(6) dTDP <=> dTTP. ATP + dTDP <=> ADP + dTTP (R02093, EC 2.7.4.6). Catalysed by nucleoside-diphosphate kinase: CPS0B_0137.

## Reaction sequence 5 (genes listed for only part of it)
(1) AMP => IMP. Reaction R00181.
(2) IMP => Inosine. IMP + H2O <=> Inosine + Orthophosphate (R01126, EC 3.1.3.5). Catalysed by 5'/3'-nucleotidase: surE (CPS0B_0566).
(3) From the substrate of step 1: AMP => Adenosine. AMP + H2O <=> Adenosine + Orthophosphate (R00183, EC 3.1.3.5). Catalysed by 5'/3'-nucleotidase: surE.
(4) Adenosine => Inosine. Adenosine + H2O <=> Inosine + Ammonia (R01560, EC 3.5.4.4). Catalysed by purine-nucleoside/S-methyl-5'-thioadenosine phosphorylase / adenosine deaminase: CPS0B_0461.
(5) Inosine <=> Hypoxanthine. Inosine + Orthophosphate <=> Hypoxanthine + alpha-D-Ribose 1-phosphate (R01863, EC 2.4.2.1). Catalysed by purine-nucleoside/S-methyl-5'-thioadenosine phosphorylase / adenosine deaminase: CPS0B_0461.
(6) Hypoxanthine => Xanthine. Reaction R01768 or R01769.
(7) Xanthine => Urate. Reaction R02103 or R02107.

## Reaction sequence 6 (genes listed for only part of it)
(1) IMP => N6-(1,2-Dicarboxyethyl)-AMP. Reaction R01135.
(2) N6-(1,2-Dicarboxyethyl)-AMP => AMP. Reaction R01083.
(3) AMP <=> ADP. ATP + AMP <=> 2 ADP (R00127, EC 2.7.4.3). Catalysed by adenylate kinase: CPS0B_0582, CPS0B_1103.
(4) ADP <=> ATP. ATP + NDP <=> ADP + Nucleoside triphosphate (R00331, EC 2.7.4.6). Catalysed by nucleoside-diphosphate kinase: CPS0B_0137.

## Reaction sequence 7 (genes listed for only part of it)
(1) GMP => Guanosine. GMP + H2O <=> Guanosine + Orthophosphate (R01227, EC 3.1.3.5). Catalysed by 5'/3'-nucleotidase: surE.
(2) Guanosine <=> Guanine. Guanosine + Orthophosphate <=> Guanine + alpha-D-Ribose 1-phosphate (R02147, EC 2.4.2.1). Catalysed by purine-nucleoside/S-methyl-5'-thioadenosine phosphorylase / adenosine deaminase: CPS0B_0461.
(3) Guanine => Xanthine. Reaction R01676.
(4) Xanthine => Urate. Reaction R02103 or R02107.

## Further reactions
AMP => Adenine. AMP + H2O <=> Adenine + D-Ribose 5-phosphate (R00182, EC 3.2.2.4). Catalysed by AMP nucleosidase: CPS0B_0929.
dGMP => Deoxyguanosine. dGMP + H2O <=> Deoxyguanosine + Orthophosphate (R01968, EC 3.1.3.5). Catalysed by 5'/3'-nucleotidase: surE.
dGMP <=> dGDP. ATP + dGMP <=> ADP + dGDP (R02090, EC 2.7.4.8). Catalysed by guanylate kinase: gmk.
UMP => Uridine. UMP + H2O <=> Uridine + Orthophosphate (R00963, EC 3.1.3.5). Catalysed by 5'/3'-nucleotidase: surE.
CMP => Cytidine. CMP + H2O <=> Cytidine + Orthophosphate (R00511, EC 3.1.3.5). Catalysed by 5'/3'-nucleotidase: surE.
CMP <=> CDP. ATP + CMP <=> ADP + CDP (R00512, EC 2.7.4.25). Catalysed by CMP/dCMP kinase: cmk (CPS0B_0198).
dUMP => dUDP. ATP + dUMP <=> ADP + dUDP (R02098, EC 2.7.4.9). Catalysed by dTMP kinase: tmk.
dUMP => Deoxyuridine. dUMP + H2O <=> Deoxyuridine + Orthophosphate (R02102, EC 3.1.3.5). Catalysed by 5'/3'-nucleotidase: surE.
dCMP => Deoxycytidine. dCMP + H2O <=> Deoxycytidine + Orthophosphate (R01664, EC 3.1.3.5). Catalysed by 5'/3'-nucleotidase: surE.
dCMP <=> dCDP. ATP + dCMP <=> ADP + dCDP (R01665, EC 2.7.4.25). Catalysed by CMP/dCMP kinase: cmk.
dCTP => dUTP. dCTP + H2O <=> dUTP + Ammonia (R02325, EC 3.5.4.13). Catalysed by dCTP deaminase: dcd (CPS0B_0442).
dTMP => Thymidine. dTMP + H2O <=> Thymidine + Orthophosphate (R01569, EC 3.1.3.5). Catalysed by 5'/3'-nucleotidase: surE.
dTTP => dTMP. dTTP + H2O <=> dTMP + Diphosphate (R11323, EC 3.6.1.-). Catalysed by nucleoside triphosphate pyrophosphatase: maf (CPS0B_0351).
Adenosine <=> Adenine. Adenosine + Orthophosphate <=> Adenine + alpha-D-Ribose 1-phosphate (R01561, EC 2.4.2.1). Catalysed by purine-nucleoside/S-methyl-5'-thioadenosine phosphorylase / adenosine deaminase: CPS0B_0461.
Xanthosine 5'-phosphate => Xanthosine. Xanthosine 5'-phosphate + H2O <=> Xanthosine + Orthophosphate (R02719, EC 3.1.3.5). Catalysed by 5'/3'-nucleotidase: surE.
UTP => UMP. UTP + H2O <=> UMP + Diphosphate (R00662, EC 3.6.1.-). Catalysed by nucleoside triphosphate pyrophosphatase: maf.
CTP => CMP. CTP + H2O <=> CMP + Diphosphate (R00515, EC 3.6.1.-). Catalysed by nucleoside triphosphate pyrophosphatase: maf.
XTP => Xanthosine 5'-phosphate. XTP + H2O <=> Xanthosine 5'-phosphate + Diphosphate (R02720, EC 3.6.1.66). Catalysed by XTP/dITP diphosphohydrolase: rdgB (CPS0B_1050).
dIDP <=> dITP. ATP + dIDP <=> ADP + dITP (R03530, EC 2.7.4.6). Catalysed by nucleoside-diphosphate kinase: CPS0B_0137.
dITP => 2'-Deoxyinosine 5'-phosphate. dITP + H2O <=> 2'-Deoxyinosine 5'-phosphate + Diphosphate (R03531, EC 3.6.1.66). Catalysed by XTP/dITP diphosphohydrolase: rdgB.
2'-Deoxyinosine 5'-phosphate => Deoxyinosine. 2'-Deoxyinosine 5'-phosphate + H2O <=> Deoxyinosine + Orthophosphate (R12958, EC 3.1.3.5). Catalysed by 5'/3'-nucleotidase: surE.
IDP <=> ITP. ATP + IDP <=> ADP + ITP (R00722, EC 2.7.4.6). Catalysed by nucleoside-diphosphate kinase: CPS0B_0137.
dAMP <=> dADP. ATP + dAMP <=> ADP + dADP (R01547, EC 2.7.4.3). Catalysed by adenylate kinase: CPS0B_0582, CPS0B_1103.
dAMP => Deoxyadenosine. dAMP + H2O <=> Deoxyadenosine + Orthophosphate (R02088, EC 3.1.3.5). Catalysed by 5'/3'-nucleotidase: surE.

This pathway is Nucleotide metabolism - Chlamydia psittaci 02DC15.
KEGG pathway chi01232
Class: Pathway map

## Modules complete in this genome
Guanine ribonucleotide biosynthesis, IMP => GDP,GTP (M00050)
Pyrimidine ribonucleotide biosynthesis, UMP => UDP/UTP,CDP/CTP (M00052)
Deoxyribonucleotide biosynthesis, ADP/GDP/CDP/UDP => dATP/dGTP/dCTP/dUTP (M00053)
